One subsystem of SRR9220676.asm1 (Gibbons-Lab/2021_microbiome_course_data), a genome-scale metabolic model of an organism or community that the file does not name: 14 reactions and 18 genes.
The model file names no subsystems; reactions are grouped by the subsystem or pathway that their identifiers have in BiGG, VMH, KEGG or MetaCyc, so a group may be only a fragment of its pathway.

reaction | equation | compartment | EC | gene rule | PMID
G6PDH1 | D-Glucose 6-phosphate + NAD+ => 6-phospho-D-glucono-1,5-lactone + H+ + NADH | cytosol | 1.1.1.363, 1.1.1.388 | - | -
6-phosphogluconolactonase | 6-phospho-D-glucono-1,5-lactone + H2O => 6-Phospho-D-gluconate + H+ | cytosol | 3.1.1.31 | k141_123_307 or k141_87_256 | -
6-phosphogluconate dehydratase | 6-Phospho-D-gluconate => 2-Dehydro-3-deoxy-D-gluconate 6-phosphate + H2O | cytosol | 4.2.1.12 | k141_123_207 | -
2-dehydro-3-deoxy-phosphogluconate aldolase | 2-Dehydro-3-deoxy-D-gluconate 6-phosphate => Glyceraldehyde 3-phosphate + Pyruvate | cytosol | 4.1.2.14, 4.1.2.55 | - | -
Transaldolase | Glyceraldehyde 3-phosphate + Sedoheptulose 7-phosphate <=> D-Erythrose 4-phosphate + D-Fructose 6-phosphate | cytosol | 2.2.1.2 | k141_124_7 | -
Sedoheptulose 1,7-bisphosphate D-glyceraldehyde-3-phosphate-lyase | Sedoheptulose 1,7-bisphosphate <=> Dihydroxyacetone phosphate + D-Erythrose 4-phosphate | cytosol | 4.1.2.13 | k141_105_78 or k141_105_90 or k141_47_85 | -
Transketolase | D-Erythrose 4-phosphate + D-Xylulose 5-phosphate <=> D-Fructose 6-phosphate + Glyceraldehyde 3-phosphate | cytosol | 2.2.1.1 | k141_124_5 or k141_124_6 or (k141_124_5 and k141_124_6) | -
Transketolase | Alpha-D-Ribose 5-phosphate + D-Xylulose 5-phosphate <=> Glyceraldehyde 3-phosphate + Sedoheptulose 7-phosphate | cytosol | 2.2.1.1 | k141_124_5 or k141_124_6 or (k141_124_5 and k141_124_6) | -
Phosphofructokinase (s7p) | ATP + Sedoheptulose 7-phosphate => ADP + H+ + Sedoheptulose 1,7-bisphosphate | cytosol | 2.7.1.11 | k141_123_358 or k141_124_12 or k141_131_13 or (k141_123_358 and k141_124_12) | -
Sedoheptulose-bisphosphatase | H2O + Sedoheptulose 1,7-bisphosphate => Phosphate + Sedoheptulose 7-phosphate | cytosol | 3.1.3.11, 3.1.3.37 | k141_123_26 | -
Glucose 6 phosphate isomerase | D-Glucose 6-phosphate <=> Beta D glucose 6 phosphate | cytosol | 5.1.3.15, 5.3.1.9 | k141_51_130 | -
PPM2_2 | 2-deoxy-alpha-D-ribose 1-phosphate => 2-Deoxy-D-ribose 5-phosphate + 2 H+ | cytosol | - | k141_88_1 | -
Ribose-5-phosphate isomerase | Alpha-D-Ribose 5-phosphate <=> D-Ribulose 5-phosphate | cytosol | 5.3.1.6 | k141_123_333 or k141_47_17 | -
Ribulose 5-phosphate 3-epimerase | D-Ribulose 5-phosphate <=> D-Xylulose 5-phosphate | cytosol | 5.1.3.1 | k141_105_198 | -

Genes: k141_123_207, k141_105_78, k141_105_90, k141_47_85, k141_51_130, k141_123_358, k141_124_12, k141_131_13, k141_123_307, k141_87_256, k141_88_1, k141_105_198, k141_123_333, k141_47_17, k141_123_26, k141_124_7, k141_124_5, k141_124_6

Subsystem: Pentose phosphate pathway